# Cardiolipin Biosynthesis CL(18:1(9Z)/18:2(9Z,11Z)/16:0/18:1(9Z)) (PW297798)

Organism: Mus musculus
Category: Metabolic
Propagated by homology from PW216425

## Description
Cardiolipin (CL) is an important component of the inner mitochondrial membrane where it constitutes about 20% of the total lipid composition. It is essential for the optimal function of numerous enzymes that are involved in mitochondrial energy metabolism (Wikipedia). Cardiolipin biosynthesis occurs mainly in the mitochondria, but there also exists an alternative synthesis route for CDP-diacylglycerol that takes place in the endoplasmic reticulum. This second route may supplement this pathway. All membrane-localized enzymes are coloured dark green in the image. First, dihydroxyacetone phosphate (or glycerone phosphate) from glycolysis is used by the cytosolic enzyme glycerol-3-phosphate dehydrogenase [NAD(+)] to synthesize sn-glycerol 3-phosphate. Second, the mitochondrial outer membrane enzyme glycerol-3-phosphate acyltransferase esterifies an acyl-group to the sn-1 position of sn-glycerol 3-phosphate to form 1-acyl-sn-glycerol 3-phosphate (lysophosphatidic acid or LPA). Third, the enzyme 1-acyl-sn-glycerol-3-phosphate acyltransferase converts LPA into phosphatidic acid (PA or 1,2-diacyl-sn-glycerol 3-phosphate) by esterifying an acyl-group to the sn-2 position of the glycerol backbone. PA is then transferred to the inner mitochondrial membrane to continue cardiolipin synthesis. Fourth, magnesium-dependent phosphatidate cytidylyltransferase catalyzes the conversion of PA into CDP-diacylglycerol. Fifth, CDP-diacylglycerol--glycerol-3-phosphate 3-phosphatidyltransferase synthesizes phosphatidylglycerophosphate (PGP). Sixth, phosphatidylglycerophosphatase and protein-tyrosine phosphatase dephosphorylates PGP to form phosphatidylglycerol (PG). Last, cardiolipin synthase catalyzes the synthesis of cardiolipin by transferring a phosphatidyl group from a second CDP-diacylglycerol to PG. It requires a divalent metal cation cofactor.

## Reactions among these elements
1. Dihydroxyacetone phosphate + NADH => Glycerol 3-phosphate + NAD; catalysed by Glycerol-3-phosphate dehydrogenase [NAD(+)], cytoplasmic (Gpd1)
2. Oleoyl-CoA + Glycerol 3-phosphate => Coenzyme A + LysoPA(18:1(9Z)/0:0); catalysed by Glycerol-3-phosphate acyltransferase (Gpam), glycerol-3-phosphate acyltransferase

## Proteins
Glycerol-3-phosphate dehydrogenase [NAD(+)], cytoplasmic (Gpd1, P13707); Glycerol-3-phosphate dehydrogenase [NAD(+)], cytoplasmic (Gpd1, Q5DTS5); 1-Acyl-sn-glycerol-3-phosphate acyltransferase epsilon (Agpat5, Q9D1E8); 1-acyl-sn-glycerol-3-phosphate acyltransferase epsilon (Agpat5, Q8CGN6); Phosphatidate cytidylyltransferase 2 (Cds2, Q99L43); Phosphatidate cytidylyltransferase 2 (Cds2, Q6NSU1); CDP-diacylglycerol--glycerol-3-phosphate 3-phosphatidyltransferase, mitochondrial (Pgs1, Q8BHF7); CDP-diacylglycerol--glycerol-3-phosphate 3-phosphatidyltransferase, mitochondrial (Pgs1, Q8R4R7); Phosphatidylglycerophosphatase and protein-tyrosine phosphatase 1 (Ptpmt1, Q66GT5); Phosphatidylglycerophosphatase and protein-tyrosine phosphatase 1 (Ptpmt1, Q9D622); Glycerol-3-phosphate acyltransferase; Cardiolipin synthase

## Genes in the diagram
Gpam, Crls1

## Metabolites
(9Z,11Z)-Octadecadienoyl-CoA; CDP-DG(16:0/18:1(9Z)); Coenzyme A; Cytidine monophosphate; Cytidine triphosphate; Dihydroxyacetone phosphate; Glycerol 3-phosphate; Hydrogen Ion; LysoPA(18:1(9Z)/0:0); NAD; NADH; Oleoyl-CoA; PG(16:0/16:0); Phosphate; Pyrophosphate; Water